One subsystem of Generated by homology with MetaCyc database (JunGeng/Microbiota-D3), a genome-scale metabolic model of Clostridiales bacterium: 3 reactions and 6 genes.

- acryloyl-CoA + NADH + H+ -> NAD+ + propanoyl-CoA in the system. acryloyl-CoA reductase (EC 1.3.1.95), encoded by WP_008721360.1 or WP_008724107.1.
- (R)-lactate + propanoyl-CoA <-> (R)-lactoyl-CoA + propanoate in the system. lactate CoA-transferase;(R)-lactate-CoA transferase (EC 2.8.3.1), encoded by WP_008717314.1 or WP_008717322.1 or WP_008724100.1 or WP_008726354.1.
- acetyl-CoA + propanoate <-> acetate + propanoyl-CoA in the system. propionate CoA-transferase;propanoate-CoA transferase (EC 2.8.3.1), encoded by WP_008717314.1 or WP_008717322.1 or WP_008724100.1 or WP_008726354.1.

Genes: WP_008717314.1, WP_008717322.1, WP_008724100.1, WP_008726354.1, WP_008721360.1, WP_008724107.1

Subsystem: pyruvate fermentation to propanoate II (acrylate pathway)